Cardiolipin Biosynthesis CL(18:1(9Z)/18:2(9Z,12Z)/22:6(4Z,7Z,10Z,13Z,16Z,19Z)/20:4(5Z,8Z,11Z,14Z)) (SMP0214941)

Organism: Homo sapiens
Category: Metabolite Pathway / Metabolic

Description
Cardiolipin (CL) is an important component of the inner mitochondrial membrane where it constitutes about 20% of the total lipid composition. It is essential for the optimal function of numerous enzymes that are involved in mitochondrial energy metabolism (Wikipedia). Cardiolipin biosynthesis occurs mainly in the mitochondria, but there also exists an alternative synthesis route for CDP-diacylglycerol that takes place in the endoplasmic reticulum. This second route may supplement this pathway. All membrane-localized enzymes are coloured dark green in the image. First, dihydroxyacetone phosphate (or glycerone phosphate) from glycolysis is used by the cytosolic enzyme glycerol-3-phosphate dehydrogenase [NAD(+)] to synthesize sn-glycerol 3-phosphate. Second, the mitochondrial outer membrane enzyme glycerol-3-phosphate acyltransferase esterifies an acyl-group to the sn-1 position of sn-glycerol 3-phosphate to form 1-acyl-sn-glycerol 3-phosphate (lysophosphatidic acid or LPA). Third, the enzyme 1-acyl-sn-glycerol-3-phosphate acyltransferase converts LPA into phosphatidic acid (PA or 1,2-diacyl-sn-glycerol 3-phosphate) by esterifying an acyl-group to the sn-2 position of the glycerol backbone. PA is then transferred to the inner mitochondrial membrane to continue cardiolipin synthesis. Fourth, magnesium-dependent phosphatidate cytidylyltransferase catalyzes the conversion of PA into CDP-diacylglycerol. Fifth, CDP-diacylglycerol--glycerol-3-phosphate 3-phosphatidyltransferase synthesizes phosphatidylglycerophosphate (PGP). Sixth, phosphatidylglycerophosphatase and protein-tyrosine phosphatase dephosphorylates PGP to form phosphatidylglycerol (PG). Last, cardiolipin synthase catalyzes the synthesis of cardiolipin by transferring a phosphatidyl group from a second CDP-diacylglycerol to PG. It requires a divalent metal cation cofactor.

Reactions among these elements
1. Dihydroxyacetone phosphate + NADH => Glycerol 3-phosphate + NAD; catalysed by Glycerol-3-phosphate dehydrogenase [NAD(+)], cytoplasmic (GPD1)
2. Oleoyl-CoA + Glycerol 3-phosphate => Coenzyme A + LysoPA(18:1(9Z)/0:0); catalysed by Glycerol-3-phosphate acyltransferase (GPAM), glycerol-3-phosphate acyltransferase
3. LysoPA(18:1(9Z)/0:0) + Linoleoyl-CoA => PA(18:1(9Z)/18:2(9Z,12Z)) + Coenzyme A; catalysed by 1-Acyl-sn-glycerol-3-phosphate acyltransferase epsilon (AGPAT5)
4. Cytidine triphosphate + PA(18:1(9Z)/18:2(9Z,12Z)) => Pyrophosphate + CDP-DG(18:1(9Z)/18:2(9Z,12Z)); catalysed by Phosphatidate cytidylyltransferase 2 (CDS2)
5. CDP-DG(18:1(9Z)/18:2(9Z,12Z)) + Glycerol 3-phosphate => PGP(18:1(9Z)/18:2(9Z,12Z)) + Cytidine monophosphate; catalysed by CDP-diacylglycerol--glycerol-3-phosphate 3-phosphatidyltransferase, mitochondrial (PGS1)

Proteins
Glycerol-3-phosphate dehydrogenase [NAD(+)], cytoplasmic (GPD1, P21695); 1-Acyl-sn-glycerol-3-phosphate acyltransferase epsilon (AGPAT5, Q9NUQ2); Phosphatidate cytidylyltransferase 2 (CDS2, O95674); CDP-diacylglycerol--glycerol-3-phosphate 3-phosphatidyltransferase, mitochondrial (PGS1, Q32NB8); Phosphatidylglycerophosphatase and protein-tyrosine phosphatase 1 (PTPMT1, Q8WUK0); Cardiolipin synthase (CRLS1, Q9UJA2); Glycerol-3-phosphate acyltransferase

Genes in the diagram
GPAM

Metabolites
CDP-DG(18:1(9Z)/18:2(9Z,12Z)); CDP-DG(22:6(4Z,7Z,10Z,13Z,16Z,19Z)/20:4(5Z,8Z,11Z,14Z)); Coenzyme A; Cytidine monophosphate; Cytidine triphosphate; Dihydroxyacetone phosphate; Glycerol 3-phosphate; Hydrogen Ion; Linoleoyl-CoA; LysoPA(18:1(9Z)/0:0); NAD; NADH; Oleoyl-CoA; PA(18:1(9Z)/18:2(9Z,12Z)); PG(16:0/16:0); PGP(18:1(9Z)/18:2(9Z,12Z)); Phosphate; Pyrophosphate; Water

References
PMID 16678169, PMID 21173190, PMID 22409430, PMID 16460752, PMID 24549054, PMID 7772607, PMID 14702039, PMID 17974005